Starch and sucrose metabolism in Muricauda ruestringensis (strain DSM 13258 / LMG 19739 / B1)
Subsystem of Path2Models BMID000000140577, a genome-scale metabolic model of Muricauda ruestringensis (strain DSM 13258 / LMG 19739 / B1). It holds 24 reactions and 26 genes.
The model assigns no subsystems; reactions are grouped by the KEGG pathway of their KEGG reaction, so a group may be only a fragment of its pathway. Arrows are two-way because the pipeline did not curate directions.

reaction | equation | compartment | EC | gene rule | PMID
alpha-D-Glucose 6-phosphate ketol-isomerase | beta-D-fructofuranose 6-phosphate(2-) <=> alpha-D-glucose 6-phosphate(2-) | intracellular | 5.3.1.9 | Murru_1112 or MetaCyc_GI6V_1126_MONOMER | -
ATP:alpha-D-glucose 6-phosphotransferase | H(+) + alpha-D-glucose 6-phosphate(2-) + ADP <=> ATP + alpha-D-glucose | intracellular | 2.7.1.1, 2.7.1.2 | Murru_1789 or Murru_3327 or Murru_0513 | -
sucrose alpha-glucohydrolase | sucrose + H2O <=> beta-D-fructofuranose + alpha-D-glucose | intracellular | 3.2.1.20, 3.2.1.21, 3.2.1.22, 3.2.1.26, 3.2.1.48 | Murru_2398 | -
D-Glucoside glucohydrolase | H2O + D-glucoside <=> a primary alcohol + alpha-D-glucose | intracellular | 3.2.1.21 | Murru_2270 or Murru_2802 | -
maltose glucohydrolase | maltose + H2O <=> 2 alpha-D-glucose | intracellular | 3.2.1.20 | Murru_2398 | -
alpha-D-Glucose 6-phosphate phosphohydrolase | H2O + alpha-D-glucose 6-phosphate(2-) <=> phosphate + alpha-D-glucose | intracellular | 3.1.3.9 | Murru_0513 or Murru_1789 or Murru_3327 | -
ATP:D-fructose 6-phosphotransferase | H(+) + ADP + beta-D-fructofuranose 6-phosphate(2-) <=> beta-D-fructofuranose + ATP | intracellular | 2.7.1.1, 2.7.1.4 | Murru_1172 | -
UDPglucose:D-glucose-6-phosphate 1-alpha-D-glucosyltransferase | H(+) + UDP + alpha,alpha-trehalose 6-phosphate(2-) <=> alpha-D-glucose 6-phosphate(2-) + UDP-D-glucose(2-) | intracellular | 2.4.1.15 | Murru_0105 or MetaCyc_GI6V_105_MONOMER | -
alpha-D-Glucose 1-phosphate 1,6-phosphomutase | alpha-D-glucose 6-phosphate(2-) <=> alpha-D-glucose 1-phosphate(2-) | intracellular | 5.4.2.10, 5.4.2.2, 5.4.2.5, 5.4.2.6, 5.4.2.8 | MetaCyc_GI6V_88_MONOMER | -
ATP:alpha-D-glucose-1-phosphate adenylyltransferase | H(+) + ATP + alpha-D-glucose 1-phosphate(2-) <=> diphosphate(3-) + ADP-D-glucose | intracellular | 2.7.7.27 | - | -
ADP-glucose:1,4-alpha-D-glucan 4-alpha-D-glucosyltransferase | linear maltodextrin + ADP <=> ADP-D-glucose + linear maltodextrin | intracellular | 2.4.1.21 | Murru_0650 or Murru_1076 | -
1,4-alpha-D-Glucan:1,4-alpha-D-glucan 6-alpha-D-(1,4-alpha-D-glucano)-transferase | linear maltodextrin <=> starch | intracellular | 2.4.1.18 | Murru_2397 | -
1,4-alpha-D-Glucan glucanohydrolase | starch <=> starch + H2O | intracellular | 3.2.1.1 | Murru_0039 | -
1,4-alpha-D-Glucan:1,4-alpha-D-glucan 4-alpha-D-glycosyltransferase | maltose <=> D-glucopyranose + linear maltodextrin | intracellular | 2.4.1.25 | Murru_2398 | -
Maltose:phosphate 1-beta-D-glucosyltransferase | maltose + phosphate <=> D-glucopyranose + beta-D-glucose 1-phosphate(2-) | intracellular | 2.4.1.8 | Murru_0400 | -
beta-D-Glucose 1-phosphate 1,6-phosphomutase | beta-D-glucose 1-phosphate(2-) <=> beta-D-glucose 6-phosphate(2-) | intracellular | 5.4.2.6 | Murru_2351 or MetaCyc_GI6V_2390_MONOMER | -
ADP-glucose: D-glucose 1-alpha-D-glucosyltransferase | H(+) + alpha,alpha-trehalose + ADP <=> D-glucopyranose + ADP-D-glucose | intracellular | 2.4.1.245 | Murru_0499 | -
UDP-glucose:NAD+ 6-oxidoreductase | H2O + UDP-D-glucose(2-) + 2 NAD(+) <=> 3 H(+) + 2 NADH(2-) + UDP-alpha-D-glucuronate(3-) | intracellular | 1.1.1.22 | Murru_2325 or MetaCyc_GI6V_2364_MONOMER | -
UDP-glucuronate 4-epimerase | UDP-alpha-D-galacturonate <=> UDP-alpha-D-glucuronate(3-) | intracellular | 5.1.3.6 | Murru_2323 or MetaCyc_GI6V_2362_MONOMER | -
UDP-D-glucuronate carboxy-lyase (UDP-D-xylose-forming) | H(+) + UDP-alpha-D-glucuronate(3-) <=> CO(2) + UDP-alpha-D-xylose | intracellular | 4.1.1.35 | MetaCyc_GI6V_1390_MONOMER | -
cellobiose glucohydrolase | H2O + cellobiose <=> 2 beta-D-glucose | intracellular | 3.2.1.21 | Murru_2270 or Murru_2802 | -
1,4-beta-D-Glucan glucohydrolase | H2O + Cellulose <=> beta-D-glucose + Cellulose | intracellular | 3.2.1.21 | Murru_2270 or Murru_2802 | -
Trehalose-6-phosphate phosphohydrolase | H2O + alpha,alpha-trehalose 6-phosphate(2-) <=> alpha,alpha-trehalose + phosphate | intracellular | 3.1.3.12 | Murru_0105 or MetaCyc_GI6V_105_MONOMER | -
2,6-beta-D-Fructan fructanohydrolase | H2O + Levan <=> Levan | intracellular | 3.2.1.65 | Murru_0913 | -

Genes: Murru_1112, MetaCyc_GI6V_1126_MONOMER, Murru_1789, Murru_3327, Murru_0513, Murru_2325, MetaCyc_GI6V_2364_MONOMER, Murru_1172, Murru_2270, Murru_2802, Murru_2398, Murru_2323, MetaCyc_GI6V_2362_MONOMER, Murru_0105, MetaCyc_GI6V_105_MONOMER, Murru_2397, Murru_2351, MetaCyc_GI6V_2390_MONOMER, Murru_0400, Murru_0039, Murru_0650, Murru_1076, Murru_0913, Murru_0499, MetaCyc_GI6V_1390_MONOMER, MetaCyc_GI6V_88_MONOMER